Valine, leucine and isoleucine degradation in Gardnerella vaginalis
Subsystem of 2702.154 (emmamglass/bacterialvaginosis_interactions), a genome-scale metabolic model of Gardnerella vaginalis. It holds 4 reactions and 3 genes.
The model file names no subsystems; reactions are grouped by the subsystem or pathway that their identifiers have in BiGG, VMH, KEGG or MetaCyc, so a group may be only a fragment of its pathway.
Identifiers like gvh:HMPREF9231_0304 are KEGG genes, often of other species, which seem to stand in for this genome's matching genes.

reaction | equation | compartment | EC | gene rule | PMID
Propionyl-Coa Carboxylase | ATP + Propionyl-CoA + H2CO3 -> D-methylmalonyl-CoA + ADP + Phosphate + H+ | cytosol | 6.4.1.3 | gvh:HMPREF9231_0304 or gvg:HMPREF0421_21230 | -
Valine Transaminase | 2-Oxoglutarate + L-Valine <-> L-Glutamate + 3-Methyl-2-oxobutanoate | cytosol | 2.6.1.42, 2.6.1.6 | gvg:HMPREF0421_20722 | -
Isoleucine Transaminase | L-Isoleucine + 2-Oxoglutarate <-> 3MOP + L-Glutamate | cytosol | 2.6.1.42 | gvg:HMPREF0421_20722 | -
BRANCHED-CHAINAMINOTRANSFERLEU-RXN | L-Leucine + 2-Oxoglutarate <-> 4MOP + L-Glutamate | cytosol | 2.6.1.42, 2.6.1.6, 2.6.1.67 | gvg:HMPREF0421_20722 | -